One subsystem of AGORA2 Escherichia coli KTE116, a genome-scale metabolic model of Escherichia coli KTE116, version 2.01: 3 reactions and 7 genes.

- L-cysteate(1-) + H+ -> CO2 + Taurine in the cytosol. 3-Sulfoalanine Carboxy-Lyase (EC 4.1.1.15, 4.1.1.29), encoded by WP_001295380.1 or WP_000978649.1. Rhea 25224; KEGG R01682; MetaNetX MNXR101032.
- L-arginine + Taurine <-> Ornithine + Taurocyamine in the cytosol. L-arginine:taurine amidinotransferase, encoded by A1Y3_RS21110 or A1Y3_RS07995 or A1Y3_RS23565 or A1Y3_RS16480.
- H2O + Hypotaurine + NAD+ <-> H+ + NADH + Taurine in the cytosol. Hypotaurine:NAD+ Oxidoreductase, encoded by WP_000160811.1. MetaNetX MNXR105333.

Subsystem: Taurine and hypotaurine metabolism